matlab (SysBioChalmers/nomenclature-toolbox): Histidine metabolism
Organism: an organism or community that the file does not name
3 reactions and 3 genes.
The model file names no subsystems; reactions are grouped by the subsystem or pathway that their identifiers have in BiGG, VMH, KEGG or MetaCyc, so a group may be only a fragment of its pathway.

1. L-Histidinol-phosphate phosphohydrolase (rxn02160_c0), EC 3.1.3.15
   H2O + L-histidinol-phosphate -> H+ + Phosphate + L-Histidinol  (cytosol)
   Genes: kb|g.23407.CDS.580

2. 4,5-Dihydro-4-oxo-5-imidazolepropanoate hydro-lyase (rxn02085_c0), EC 4.2.1.49
   4-Imidazolone-5-propanoate <-> H2O + Urocanate  (cytosol)
   Genes: kb|g.23407.CDS.2020

3. L-Histidine ammonia-lyase (rxn00867_c0), EC 4.3.1.3
   L-Histidine -> NH3 + Urocanate  (cytosol)
   Genes: kb|g.23407.CDS.1955

Genes: kb|g.23407.CDS.580, kb|g.23407.CDS.2020, kb|g.23407.CDS.1955